A KEGG organism pathway
Organism: Burkholderia sp. THE68 (Prokaryotes > Bacteria > Betaproteobacteria > Burkholderia)
Derived from the reference map by orthology, which does not show that the pathway is active here.
Only part of this genome's gene assignments is listed here.

[Reaction sequence 1]
Step 1: GDP-mannose => GDP-4-dehydro-6-deoxy-D-mannose. GDP-mannose <=> GDP-4-dehydro-6-deoxy-D-mannose + H2O (R00888, EC 4.2.1.47). Catalysed by GDPmannose 4,6-dehydratase: gmd (BTHE68_52570).
Step 2: GDP-4-dehydro-6-deoxy-D-mannose => GDP-L-fucose. GDP-L-fucose + NADP+ <=> GDP-4-dehydro-6-deoxy-D-mannose + NADPH + H+ (R05692, EC 1.1.1.271). Catalysed by GDP-L-fucose synthase: fcl (BTHE68_52530).

[Further reactions]
- D-Mannose 6-phosphate <=> D-Mannose 1-phosphate (R01818, EC 5.4.2.8). Catalysed by phosphomannomutase / phosphoglucomutase: BTHE68_19230.
- D-Fructose 1,6-bisphosphate => D-Fructose 6-phosphate. D-Fructose 1,6-bisphosphate + H2O <=> D-Fructose 6-phosphate + Orthophosphate (R00762, EC 3.1.3.11). Catalysed by fructose-1,6-bisphosphatase I / sedoheptulose-1,7-bisphosphatase: fbp_3 (BTHE68_38580); fructose-1,6-bisphosphatase I: fbp_1 (BTHE68_06750).
- D-Fructose 1,6-bisphosphate <=> D-Glyceraldehyde 3-phosphate. D-Fructose 1,6-bisphosphate <=> Glycerone phosphate + D-Glyceraldehyde 3-phosphate (R01068, EC 4.1.2.13). Catalysed by fructose-bisphosphate aldolase, class II: cbbA (BTHE68_04580), fba (BTHE68_38550).
- D-Glyceraldehyde 3-phosphate <=> Glycerone phosphate (R01015, EC 5.3.1.1). Catalysed by triosephosphate isomerase (TIM): tpiA (BTHE68_15780).
- D-Fructose 1-phosphate <=> Glycerone phosphate + D-Glyceraldehyde (R02568, EC 4.1.2.13). Catalysed by fructose-bisphosphate aldolase, class II: cbbA, fba.
- L-Rhamnofuranose => L-Rhamnono-1,4-lactone. L-Rhamnofuranose + NAD+ <=> L-Rhamnono-1,4-lactone + NADH + H+ (R03942, EC 1.1.1.173). Catalysed by L-rhamnose 1-dehydrogenase: fabG_4 (BTHE68_31590).
- L-Rhamnonate => 2-Dehydro-3-deoxy-L-rhamnonate. L-Rhamnonate <=> 2-Dehydro-3-deoxy-L-rhamnonate + H2O (R03774, EC 4.2.1.90). Catalysed by L-rhamnonate dehydratase: rhmD (BTHE68_31580).
- 2-Dehydro-3-deoxy-L-rhamnonate => 2,4-Diketo-3-deoxy-L-fuconate. 2-Dehydro-3-deoxy-L-rhamnonate + NAD+ <=> 2,4-Diketo-3-deoxy-L-fuconate + NADH + H+ (R11339, EC 1.1.1.401). Catalysed by 2-dehydro-3-deoxy-L-rhamnonate dehydrogenase (NAD+): fabG_3 (BTHE68_31560), fabG_5 (BTHE68_34610), fabG_6 (BTHE68_43410), BTHE68_47410.
- L-Fuculose 1-phosphate => (S)-Lactaldehyde + Glycerone phosphate. L-Fuculose 1-phosphate <=> Glycerone phosphate + (S)-Lactaldehyde (R02262, EC 4.1.2.17). Catalysed by L-fuculose-phosphate aldolase: BTHE68_40400.
- L-Fucose => L-Fucono-1,5-lactone. L-Fucose + NAD+ <=> L-Fucono-1,5-lactone + NADH + H+ (R08926, EC 1.1.1.122). Catalysed by D-threo-aldose 1-dehydrogenase: fdh (BTHE68_41960).
- L-Rhamnose => L-Rhamnono-1,4-lactone. L-Rhamnose + NADP+ <=> L-Rhamnono-1,4-lactone + NADPH + H+ (R10788, EC 1.1.1.377, 1.1.1.378). Catalysed by L-rhamnose 1-dehydrogenase: fabG_4.
- L-Rhamnose => L-Rhamnono-1,4-lactone. L-Rhamnose + NAD+ <=> L-Rhamnono-1,4-lactone + NADH + H+ (R10995, EC 1.1.1.378). Catalysed by L-rhamnose 1-dehydrogenase: fabG_4.
- Mannitol <=> D-Fructose. Mannitol + NAD+ <=> D-Fructose + NADH + H+ (R00868, EC 1.1.1.11). Catalysed by D-arabinitol 4-dehydrogenase: dalD (BTHE68_05120).

Name of this pathway: Fructose and mannose metabolism - Burkholderia sp. THE68
KEGG pathway burt00051
Class: Metabolism > Carbohydrate metabolism

[Modules complete in this genome]
- GDP-L-Fuc biosynthesis, GDP-Man => GDP-L-Fuc (M01016)
- GDP-Man biosynthesis, Fru-6P => GDP-Man (M01000)
